output_orthofinder_from_IAI1 (PaulineGHG/aucomana): glycine biosynthesis II
Organism: an organism or community that the file does not name
3 reactions and 3 genes.

1. aminomethyltransferase, tetrahydrofolate-dependent (GCVP-RXN)
   glycine + H+ + a [glycine-cleavage complex H protein] N6-[(R)-lipoyl]-L-lysine ⇌ a [glycine-cleavage complex H protein] N6-aminomethyldihydrolipoyl-L-lysine + CO2  (cytosol)
   Genes: (c3483) or (c3485)

2. aminomethyltransferase, tetrahydrofolate-dependent (GCVT-RXN)
   a [glycine-cleavage complex H protein] N6-aminomethyldihydrolipoyl-L-lysine + a tetrahydrofolate ⇌ a [glycine-cleavage complex H protein] N6-dihydrolipoyl-L-lysine + a 5,10-methylenetetrahydrofolate + ammonium  (cytosol)
   Genes: (c3483) or (c3485)

3. lipoamide dehydrogenase, E3 component is part of three enzyme complexes (RXN-8629)
   a [glycine-cleavage complex H protein] N6-dihydrolipoyl-L-lysine + NAD+ ⇌ a [glycine-cleavage complex H protein] N6-[(R)-lipoyl]-L-lysine + NADH + H+  (cytosol)
   Genes: (c3483) or (c3485) or (c0145)

Genes: c3483, c3485, c0145